(+DemandPHBrxns)_Model (EnuhBlaise/Halomonas-elongata-Genome-Scale-Model): 4 hydroxyphenylacetate catabolism
Organism: an organism or community that the file does not name
8 reactions and 9 genes.
The model file names no subsystems; reactions are grouped by the subsystem or pathway that their identifiers have in BiGG, VMH, KEGG or MetaCyc, so a group may be only a fragment of its pathway.

1. 4 hydroxyphenylacetate 3 monooxygenase FADH2, EC 1.14.14.9
   Flavin adenine dinucleotide reduced + O2 + 4-Hydroxyphenylacetate => Flavin adenine dinucleotide oxidized + H2O + 3-4-Dihydroxyphenylacetate  (cytosol)
   Genes: fig_6666666_879901_peg_3047

2. 3 4 dihydroxyphenylacetate 2 3 dioxygenase, EC 1.13.11.15
   O2 + 3-4-Dihydroxyphenylacetate => H+ + 2-Hydroxy-5-carboxymethylmuconate-Semialdehyde  (cytosol)
   Genes: fig_6666666_879901_peg_2893

3. 4 carboxy 2 hydroxymuconate 6 semialdehyde dehydrogenase, EC 1.2.1.60
   H2O + Nicotinamide adenine dinucleotide + 2-Hydroxy-5-carboxymethylmuconate-Semialdehyde => 2 H+ + Nicotinamide adenine dinucleotide - reduced + 5-Carboxymethyl-2-hydroxymuconate  (cytosol)
   Genes: fig_6666666_879901_peg_3013 or fig_6666666_879901_peg_957

4. 5 carboxymethyl 2 hydroxymuconate delta isomerase, EC 5.3.3.10
   5-Carboxymethyl-2-hydroxymuconate => 5-Carboxy-2-oxohept-3-enedioate  (cytosol)
   Genes: fig_6666666_879901_peg_2148

5. 5 carboxy 2 oxohept 3 enedioate decarboxylation
   H+ + 5-Carboxy-2-oxohept-3-enedioate => CO2 + 2-Hydroxyhepta-2-4-dienedioate  (cytosol)
   Genes: fig_6666666_879901_peg_3113 or fig_6666666_879901_peg_3338

6. 2hh24dd hydratase
   H2O + 2-Hydroxyhepta-2-4-dienedioate => 4-Hydroxy-2-ketopimelate  (cytosol)

7. 4h2kpi Lyase, EC 4.1.2.52
   4-Hydroxy-2-ketopimelate => Pyruvate + Succinic semialdehyde  (cytosol)
   Genes: fig_6666666_879901_peg_3101

8. 4 hydroxyphenylacetate 3 monooxygenase nadh, EC 1.14.14.9
   H+ + Nicotinamide adenine dinucleotide - reduced + O2 + 4-Hydroxyphenylacetate => H2O + Nicotinamide adenine dinucleotide + 3-4-Dihydroxyphenylacetate  (cytosol)
   Genes: fig_6666666_879901_peg_3047 or fig_6666666_879901_peg_3191

Genes: fig_6666666_879901_peg_3101, fig_6666666_879901_peg_3047, fig_6666666_879901_peg_3013, fig_6666666_879901_peg_957, fig_6666666_879901_peg_2148, fig_6666666_879901_peg_2893, fig_6666666_879901_peg_3191, fig_6666666_879901_peg_3113, fig_6666666_879901_peg_3338